A KEGG organism pathway
Organism: Commensalibacter melissae AMU001 (Prokaryotes > Bacteria > Alphaproteobacteria > Commensalibacter)
Genes are placed on KEGG's reference pathway by orthology. The organism may not use every step.

Reactions:
D-Glucose 1-phosphate => UDP-glucose. UTP + D-Glucose 1-phosphate <=> Diphosphate + UDP-glucose (R00289, EC 2.7.7.9). Catalysed by UTP--glucose-1-phosphate uridylyltransferase: galU (D9V35_00685).
D-Glucose => D-Glucose 6-phosphate. ATP + D-Glucose <=> ADP + D-Glucose 6-phosphate (R00299, EC 2.7.1.2). Catalysed by glucokinase: glk (D9V35_01235).
D-Glucose 6-phosphate <=> D-Fructose 6-phosphate (R00771, EC 5.3.1.9). Catalysed by transaldolase / glucose-6-phosphate isomerase: D9V35_00315.
Sucrose => D-Glucose + D-Fructose. Sucrose + H2O <=> D-Fructose + D-Glucose (R00801, EC 3.2.1.26). Catalysed by beta-fructofuranosidase: D9V35_02170.
D-Fructose => D-Fructose 6-phosphate. ATP + D-Fructose <=> ADP + D-Fructose 6-phosphate (R00760, EC 2.7.1.4). Catalysed by fructokinase: D9V35_03210.
Sucrose 6-phosphate => D-Fructose + D-Glucose 6-phosphate. Sucrose 6-phosphate + H2O <=> D-Fructose + D-Glucose 6-phosphate (R03921, EC 3.2.1.26). Catalysed by beta-fructofuranosidase: D9V35_02170.

Name of this pathway: Starch and sucrose metabolism - Commensalibacter melissae AMU001
KEGG pathway coq00500
Class: Metabolism > Carbohydrate metabolism
